Porphyrin and Chlorophyll Metabolism in an organism or community that the file does not name
Subsystem of iSyp821 (desmondlun/MOST), a genome-scale metabolic model of an organism or community that the file does not name. It holds 8 reactions and 13 genes.

1. adenosylcobinamide kinase (ACK)
   GTP + Adenosyl cobinamide → GDP + H+ + Adenosyl cobinamide phosphate  (cytosol)
   Genes: A1516

2. Mg-protoporphyrin IX magnesium-lyase (MPCHLS)
   H2O + ATP + magnesium + Protoporphyrin → ADP + Phosphate + 3 H+ + Magnesium protoporphyrin  (cytosol)
   Genes: A0596 and (A1000 and A1018) and A2256

3. S-adenosyl-L-methionine:magnesium-protoporphyrin-IX (MPMETS)
   S-Adenosyl-L-methionine + Magnesium protoporphyrin → S-Adenosyl-L-homocysteine + Magnesium protoporphyrin monomethyl ester  (cytosol)
   Genes: A0908

4. S-Adenosyl-L-methionine:1-precorrin-6Y C5,15-methyltransferase (P6BM)
   2 S-Adenosyl-L-methionine + Precorrin 6B → CO2 + 2 S-Adenosyl-L-homocysteine + 2 H+ + Precorrin 8  (cytosol)
   Genes: A0898

5. Precorrin 8X 11,12-methylmutase (P8MM)
   H+ + Precorrin 8 → Hydrogenobyrinate  (cytosol)
   Genes: A0528

6. chlorophyllide-a:NADP+ 7,8-oxidoreductase (PCR)
   NADPH + 2 H+ + Divinylprotochlorophyllide → NADP+ + Divinyl chlorophyllide a  (cytosol)
   Genes: A0210

7. Chlorophyllide-a:NADP+ 7,8-oxidoreductase (POCR)
   NADPH + 2 H+ + Protochlorophyllide → NADP+ + Chlorophyllide a  (cytosol)
   Genes: A0210 and A1652 and A2345 and A2347

8. chlorophyllide-a:phytyl-diphosphate phytyltransferase (CHPS)
   H+ + Chlorophyllide a + Phytyl diphosphate → Diphosphate + Chlorophyll a  (cytosol)
   Genes: A0548

Genes: A1516, A0548, A0596, A1000, A1018, A2256, A0908, A0898, A0528, A0210, A1652, A2345, A2347